One subsystem of ArabidopsisCoreModel (emilpaulitz/PCM), a genome-scale metabolic model of Arabidopsis thaliana: 5 reactions.

1. R12254
   O2 + 2 1,4-Dihydroxy-2-naphthoate <=> 2 H2O + 2 2-Carboxy-1,4-naphthoquinone  (chloroplast)
   Note: Modified to account for stoichiometry; Mechanism unknown

2. phylloquinone:oxidized-dithiothreitol oxidoreductase, EC 1.17.4.4
   Vitamin K1 epoxide + Dithiothreitol => H2O + Phylloquinone + Oxidized dithiothreitol  (chloroplast)

3. dithiothreitol reductase; mechanism unknown; required forphylloquinone biosynthesis
   H+ + NADPH + Oxidized dithiothreitol => NADP+ + Dithiothreitol  (chloroplast)

4. peptidyl-glutamate 4-carboxylase (2-methyl-3-phytyl-1,4-naphthoquinone-epoxidizing), EC 4.1.1.90
   O2 + CO2 + Phylloquinol + Gla protein precursor => H2O + Vitamin K1 epoxide + Gla protein  (chloroplast)

5. recycling of Gla protein precursor; mechanism unknown; required for phylloquinone biosynthesis
   Gla protein => CO2 + Gla protein precursor  (chloroplast)

Subsystem: Phylloquinone biosynthesis